Biosynthesis of cofactors - Massilia violaceinigra
KEGG pathway mass01240
Organism: Massilia violaceinigra (Prokaryotes > Bacteria > Betaproteobacteria > Massilia)
Derived from the reference map by orthology, which does not show that the pathway is active here.
Only part of this genome's gene assignments is listed here.
Class: Pathway map

Cobalamin biosynthesis, cobyrinate a,c-diamide => cobalamin (module M00122, complete in this genome)
(1) Cob(II)yrinate a,c diamide => Adenosyl cobyrinate a,c diamide. 2 ATP + 2 Cob(II)yrinate a,c diamide + [Reduced NADPH---hemoprotein reductase] <=> 2 Triphosphate + 2 Adenosyl cobyrinate a,c diamide + [Oxidized NADPH---hemoprotein reductase] (R12184, EC 2.5.1.17). Catalysed by cob(I)alamin adenosyltransferase: cobO (CR152_06295).
(2) Adenosyl cobyrinate a,c diamide => Adenosyl cobyrinate hexaamide. Adenosyl cobyrinate a,c diamide + 4 L-Glutamine + 4 ATP + 4 H2O <=> Adenosyl cobyrinate hexaamide + 4 L-Glutamate + 4 Orthophosphate + 4 ADP (R05225, EC 6.3.5.10). Catalysed by adenosylcobyric acid synthase: CR152_06265.
(3) Adenosyl cobyrinate hexaamide => Adenosyl cobinamide. Reaction R07302.
(4) Adenosyl cobinamide => Adenosyl cobinamide phosphate. Adenosyl cobinamide + ATP <=> Adenosyl cobinamide phosphate + ADP (R05221, EC 2.7.1.156). Catalysed by adenosylcobinamide kinase / adenosylcobinamide-phosphate guanylyltransferase: CR152_06285. Alternatively: Adenosyl cobinamide + GTP <=> Adenosyl cobinamide phosphate + GDP (R06558, EC 2.7.1.156). Catalysed by adenosylcobinamide kinase / adenosylcobinamide-phosphate guanylyltransferase: CR152_06285.
(5) Adenosyl cobinamide phosphate => Adenosine-GDP-cobinamide. Adenosyl cobinamide phosphate + GTP <=> Adenosine-GDP-cobinamide + Diphosphate (R05222, EC 2.7.7.62). Catalysed by adenosylcobinamide kinase / adenosylcobinamide-phosphate guanylyltransferase: CR152_06285.
(6) New starting compound: Dimethylbenzimidazole => N1-(5-Phospho-alpha-D-ribosyl)-5,6-dimethylbenzimidazole. Nicotinate D-ribonucleotide + Dimethylbenzimidazole <=> Nicotinate + N1-(5-Phospho-alpha-D-ribosyl)-5,6-dimethylbenzimidazole + H+ (R04148, EC 2.4.2.21). Catalysed by nicotinate-nucleotide--dimethylbenzimidazole phosphoribosyltransferase: cobT (CR152_06325).
(7) N1-(5-Phospho-alpha-D-ribosyl)-5,6-dimethylbenzimidazole => alpha-Ribazole. Reaction R04594.
(8) Adenosine-GDP-cobinamide + alpha-Ribazole => Cobamide coenzyme. Reaction R05223.

Biotin biosynthesis, pimeloyl-ACP/CoA => biotin (module M00123, complete in this genome)
(1) Pimeloyl-[acyl-carrier protein] => 8-Amino-7-oxononanoate. Pimeloyl-[acyl-carrier protein] + L-Alanine <=> 8-Amino-7-oxononanoate + Acyl-carrier protein + CO2 (R10124, EC 2.3.1.47). Catalysed by 8-amino-7-oxononanoate synthase: CR152_17580.
(2) New starting compound: Pimeloyl-CoA => 8-Amino-7-oxononanoate. Pimeloyl-CoA + L-Alanine <=> 8-Amino-7-oxononanoate + CoA + CO2 (R03210, EC 2.3.1.47). Catalysed by 8-amino-7-oxononanoate synthase: CR152_17580.
(3) 8-Amino-7-oxononanoate => 7,8-Diaminononanoate. Reaction R03231.
(4) 7,8-Diaminononanoate => Dethiobiotin. ATP + 7,8-Diaminononanoate + CO2 <=> ADP + Orthophosphate + Dethiobiotin (R03182, EC 6.3.3.3). Catalysed by dethiobiotin synthetase: bioD (CR152_01320).
(5) Dethiobiotin => Biotin. Dethiobiotin + Sulfur donor + 2 S-Adenosyl-L-methionine + 2 e- + 2 H+ <=> Biotin + 2 L-Methionine + 2 5'-Deoxyadenosine (R01078, EC 2.8.1.6). Catalysed by biotin synthase: bioB (CR152_01325).

Lipoic acid biosynthesis, plants and bacteria, octanoyl-ACP => dihydrolipoyl-E2/H (module M00881, complete in this genome)
(1) Octanoyl-[acp] => [Lipoyl-carrier protein E2]-N6-octanoyl-L-lysine. Octanoyl-[acp] + Lipoyl-carrier protein E2 <=> [Lipoyl-carrier protein E2]-N6-octanoyl-L-lysine + Acyl-carrier protein (R12427, EC 2.3.1.181). Catalysed by lipoyl(octanoyl) transferase: CR152_01485.
(2) [Lipoyl-carrier protein E2]-N6-octanoyl-L-lysine => Enzyme N6-(dihydrolipoyl)lysine. [Lipoyl-carrier protein E2]-N6-octanoyl-L-lysine + [Fe-S] cluster scaffold protein carrying a [4Fe-4S]2+ cluster + 2 S-Adenosyl-L-methionine + 2 Reduced [2Fe-2S] ferredoxin + 8 H+ <=> Enzyme N6-(dihydrolipoyl)lysine + [Fe-S] cluster scaffold protein + 2 Hydrogen sulfide + 4 Fe2+ + 2 L-Methionine + 2 5'-Deoxyadenosine + 2 Oxidized [2Fe-2S] ferredoxin (R12423, EC 2.8.1.8). Catalysed by lipoyl synthase: lipA (CR152_01480).
(3) From the substrate of step 1: Octanoyl-[acp] => [Glycine cleavage system H]-N6-octanoyl-L-lysine. Octanoyl-[acp] + Glycine cleavage system H <=> [Glycine cleavage system H]-N6-octanoyl-L-lysine + Acyl-carrier protein (R12428, EC 2.3.1.181). Catalysed by lipoyl(octanoyl) transferase: CR152_01485.
(4) [Glycine cleavage system H]-N6-octanoyl-L-lysine => Dihydrolipoylprotein. [Glycine cleavage system H]-N6-octanoyl-L-lysine + [Fe-S] cluster scaffold protein carrying a [4Fe-4S]2+ cluster + 2 S-Adenosyl-L-methionine + 2 Reduced [2Fe-2S] ferredoxin + 8 H+ <=> Dihydrolipoylprotein + [Fe-S] cluster scaffold protein + 2 Hydrogen sulfide + 4 Fe2+ + 2 L-Methionine + 2 5'-Deoxyadenosine + 2 Oxidized [2Fe-2S] ferredoxin (R12424, EC 2.8.1.8). Catalysed by lipoyl synthase: lipA.

Glutathione biosynthesis, glutamate => glutathione (module M00118, complete in this genome)
(1) L-Glutamate => gamma-L-Glutamyl-L-cysteine. ATP + L-Glutamate + L-Cysteine <=> ADP + Orthophosphate + gamma-L-Glutamyl-L-cysteine (R00894, EC 6.3.2.2). Catalysed by glutamate---cysteine ligase: CR152_02465.
(2) gamma-L-Glutamyl-L-cysteine => Glutathione. ATP + gamma-L-Glutamyl-L-cysteine + Glycine <=> ADP + Orthophosphate + Glutathione (R00497, EC 6.3.2.3). Catalysed by glutathione synthase: CR152_06720.

Pimeloyl-ACP biosynthesis, BioC-BioH pathway, malonyl-ACP => pimeloyl-ACP (module M00572, partly present)
(1) Malonyl-[acyl-carrier protein] => Malonyl-[acp] methyl ester. Reaction R09543.
(2) Malonyl-[acp] methyl ester => 3-Ketoglutaryl-[acp] methyl ester. Malonyl-[acp] methyl ester + Malonyl-[acyl-carrier protein] <=> 3-Ketoglutaryl-[acp] methyl ester + CO2 + Acyl-carrier protein (R10115, EC 2.3.1.179, 2.3.1.41). Catalysed by 3-oxoacyl-[acyl-carrier-protein] synthase I: CR152_16850, CR152_20655; 3-oxoacyl-[acyl-carrier-protein] synthase II: fabF (CR152_18735), CR152_20670.
(3) 3-Ketoglutaryl-[acp] methyl ester => 3-Hydroxyglutaryl-[acp] methyl ester. 3-Ketoglutaryl-[acp] methyl ester + NADPH + H+ <=> 3-Hydroxyglutaryl-[acp] methyl ester + NADP+ (R10116, EC 1.1.1.100). Catalysed by 3-oxoacyl-[acyl-carrier protein] reductase: fabG (CR152_18725), CR152_20665, CR152_21495.
(4) 3-Hydroxyglutaryl-[acp] methyl ester => Enoylglutaryl-[acp] methyl ester. 3-Hydroxyglutaryl-[acp] methyl ester <=> Enoylglutaryl-[acp] methyl ester + H2O (R10117, EC 4.2.1.59). Catalysed by 3-hydroxyacyl-[acyl-carrier-protein] dehydratase: fabZ (CR152_21205).
(5) Enoylglutaryl-[acp] methyl ester => Glutaryl-[acp] methyl ester. Reaction R10118.
(6) Glutaryl-[acp] methyl ester => 3-Ketopimeloyl-[acp] methyl ester. Glutaryl-[acp] methyl ester + Malonyl-[acyl-carrier protein] <=> 3-Ketopimeloyl-[acp] methyl ester + CO2 + Acyl-carrier protein (R10119, EC 2.3.1.179, 2.3.1.41). Catalysed by 3-oxoacyl-[acyl-carrier-protein] synthase I: CR152_16850, CR152_20655; 3-oxoacyl-[acyl-carrier-protein] synthase II: fabF, CR152_20670.
(7) 3-Ketopimeloyl-[acp] methyl ester => 3-Hydroxypimeloyl-[acp] methyl ester. 3-Ketopimeloyl-[acp] methyl ester + NADPH + H+ <=> 3-Hydroxypimeloyl-[acp] methyl ester + NADP+ (R10120, EC 1.1.1.100). Catalysed by 3-oxoacyl-[acyl-carrier protein] reductase: fabG, CR152_20665, CR152_21495.
(8) 3-Hydroxypimeloyl-[acp] methyl ester => Enoylpimeloyl-[acp] methyl ester. 3-Hydroxypimeloyl-[acp] methyl ester <=> Enoylpimeloyl-[acp] methyl ester + H2O (R10121, EC 4.2.1.59). Catalysed by 3-hydroxyacyl-[acyl-carrier-protein] dehydratase: fabZ.
(9) Enoylpimeloyl-[acp] methyl ester => Pimeloyl-[acyl-carrier protein] methyl ester. Reaction R10122.
(10) Pimeloyl-[acyl-carrier protein] methyl ester => Pimeloyl-[acyl-carrier protein]. Reaction R09725.

Further reactions
  Uroporphyrinogen III => Precorrin 2. 2 S-Adenosyl-L-methionine + Uroporphyrinogen III <=> 2 S-Adenosyl-L-homocysteine + Precorrin 2 (R03194, EC 2.1.1.107). Catalysed by uroporphyrin-III C-methyltransferase: cobA (CR152_12995), cobA (CR152_30995).
  Cobalt-sirohydrochlorin => Cobalt-factor III. Cobalt-sirohydrochlorin + S-Adenosyl-L-methionine <=> Cobalt-factor III + S-Adenosyl-L-homocysteine (R05808, EC 2.1.1.151). Catalysed by precorrin-2/cobalt-factor-2 C20-methyltransferase: cobI (CR152_27445).
  Cobalt-precorrin 4 => Cobalt-precorrin 5A. Cobalt-precorrin 4 + S-Adenosyl-L-methionine <=> Cobalt-precorrin 5A + S-Adenosyl-L-homocysteine (R05810, EC 2.1.1.271). Catalysed by precorrin-4/cobalt-precorrin-4 C11-methyltransferase: cobM (CR152_27440).
  Cobalt-precorrin 5A => Cobalt-precorrin 5B. Cobalt-precorrin 5A + H2O <=> Cobalt-precorrin 5B + Acetaldehyde (R07772, EC 3.7.1.12). Catalysed by cobalt-precorrin 5A hydrolase: CR152_27435.
  Cobalt-precorrin 5B => Cobalt-precorrin 6. Cobalt-precorrin 5B + S-Adenosyl-L-methionine <=> Cobalt-precorrin 6 + S-Adenosyl-L-homocysteine (R07773, EC 2.1.1.195). Catalysed by cobalt-precorrin-5B (C1)-methyltransferase: cbiD (CR152_27450).
  Cobalt-precorrin 8 <=> Cobyrinate (R05814, EC 5.4.99.60). Catalysed by precorrin-8X/cobalt-precorrin-8 methylmutase: CR152_27455.
  Precorrin 2 => Precorrin 3A. S-Adenosyl-L-methionine + Precorrin 2 <=> S-Adenosyl-L-homocysteine + Precorrin 3A + H+ (R03948, EC 2.1.1.130). Catalysed by precorrin-2/cobalt-factor-2 C20-methyltransferase: cobI.
  Precorrin 4 => Precorrin 5. S-Adenosyl-L-methionine + Precorrin 4 <=> S-Adenosyl-L-homocysteine + Precorrin 5 (R05181, EC 2.1.1.133). Catalysed by precorrin-4/cobalt-precorrin-4 C11-methyltransferase: cobM.
  Precorrin 8X <=> Hydrogenobyrinate (R05177, EC 5.4.99.61). Catalysed by precorrin-8X/cobalt-precorrin-8 methylmutase: CR152_27455.
  (S)-4-Amino-5-oxopentanoate => 5-Aminolevulinate. 5-Aminolevulinate <=> (S)-4-Amino-5-oxopentanoate (R02272, EC 5.4.3.8). Catalysed by glutamate-1-semialdehyde 2,1-aminomutase: hemL (CR152_12500).
  Hydroxymethylbilane => Uroporphyrinogen III. Hydroxymethylbilane <=> Uroporphyrinogen III + H2O (R03165, EC 4.2.1.75). Catalysed by uroporphyrinogen-III synthase: CR152_28955.
  Protoporphyrinogen IX => Protoporphyrin. Protoporphyrinogen IX + 3 Acceptor <=> Protoporphyrin + 3 Reduced acceptor (R12605, EC 1.3.99.-). Catalysed by protoporphyrinogen IX oxidase: CR152_30430.
  GTP => 2,5-Diamino-6-(5-phospho-D-ribosylamino)pyrimidin-4(3H)-one. GTP + 4 H2O <=> Formate + 2,5-Diamino-6-(5-phospho-D-ribosylamino)pyrimidin-4(3H)-one + 2 Orthophosphate (R00425, EC 3.5.4.25). Catalysed by GTP cyclohydrolase II: ribA (CR152_17885); 3,4-dihydroxy 2-butanone 4-phosphate synthase / GTP cyclohydrolase II: ribB (CR152_30410).
  2,5-Diamino-6-(5-phospho-D-ribosylamino)pyrimidin-4(3H)-one => 5-Amino-6-(5'-phosphoribosylamino)uracil. 2,5-Diamino-6-(5-phospho-D-ribosylamino)pyrimidin-4(3H)-one + H2O <=> 5-Amino-6-(5'-phosphoribosylamino)uracil + Ammonia (R03459, EC 3.5.4.26). Catalysed by diaminohydroxyphosphoribosylaminopyrimidine deaminase / 5-amino-6-(5-phosphoribosylamino)uracil reductase: ribD (CR152_30450).
  5-Amino-6-(5'-phosphoribosylamino)uracil => 5-Amino-6-(5'-phospho-D-ribitylamino)uracil. 5-Amino-6-(5'-phospho-D-ribitylamino)uracil + NADP+ <=> 5-Amino-6-(5'-phosphoribosylamino)uracil + NADPH + H+ (R03458, EC 1.1.1.193). Catalysed by diaminohydroxyphosphoribosylaminopyrimidine deaminase / 5-amino-6-(5-phosphoribosylamino)uracil reductase: ribD.
  D-Ribulose 5-phosphate => L-3,4-Dihydroxybutan-2-one 4-phosphate. D-Ribulose 5-phosphate <=> L-3,4-Dihydroxybutan-2-one 4-phosphate + Formate (R07281, EC 4.1.99.12). Catalysed by 3,4-dihydroxy 2-butanone 4-phosphate synthase: ribB (CR152_19735); 3,4-dihydroxy 2-butanone 4-phosphate synthase / GTP cyclohydrolase II: ribB.
  Riboflavin => FMN. ATP + Riboflavin <=> ADP + FMN (R00549, EC 2.7.1.26). Catalysed by riboflavin kinase / FMN adenylyltransferase: CR152_14385.
  FMN => FAD. ATP + FMN <=> Diphosphate + FAD (R00161, EC 2.7.7.2). Catalysed by riboflavin kinase / FMN adenylyltransferase: CR152_14385.
  Thiamin monophosphate => Thiamin diphosphate. ATP + Thiamin monophosphate <=> ADP + Thiamin diphosphate (R00617, EC 2.7.4.16). Catalysed by thiamine-monophosphate kinase: thiL (CR152_11320).
  Demethylmenaquinol => Menaquinol. Demethylmenaquinol + S-Adenosyl-L-methionine <=> Menaquinol + S-Adenosyl-L-homocysteine (R09736, EC 2.1.1.163). Catalysed by demethylmenaquinone methyltransferase / 2-methoxy-6-polyprenyl-1,4-benzoquinol methylase: CR152_05015.
  2-Methoxy-6-all-trans-polyprenyl-1,4-benzoquinol => 5-Methoxy-2-methyl-3-(all-trans-polyprenyl)benzene-1,4-diol. S-Adenosyl-L-methionine + 2-Methoxy-6-all-trans-polyprenyl-1,4-benzoquinol <=> S-Adenosyl-L-homocysteine + 5-Methoxy-2-methyl-3-(all-trans-polyprenyl)benzene-1,4-diol (R09737, EC 2.1.1.201). Catalysed by demethylmenaquinone methyltransferase / 2-methoxy-6-polyprenyl-1,4-benzoquinol methylase: CR152_05015.
  L-Tryptophan => L-Formylkynurenine. L-Tryptophan + Oxygen <=> L-Formylkynurenine (R00678, EC 1.13.11.11). Catalysed by tryptophan 2,3-dioxygenase: kynA (CR152_18250).
  3-Hydroxy-L-kynurenine => 3-Hydroxyanthranilate. 3-Hydroxy-L-kynurenine + H2O <=> 3-Hydroxyanthranilate + L-Alanine (R02668, EC 3.7.1.3). Catalysed by kynureninase: kynU (CR152_18255).
  Quinolinate => Nicotinate D-ribonucleotide. Nicotinate D-ribonucleotide + Diphosphate + CO2 <=> Quinolinate + 5-Phospho-alpha-D-ribose 1-diphosphate (R03348, EC 2.4.2.19). Catalysed by nicotinate-nucleotide pyrophosphorylase (carboxylating): CR152_23215.
  Nicotinate D-ribonucleotide => Deamino-NAD+. ATP + Nicotinate D-ribonucleotide <=> Diphosphate + Deamino-NAD+ (R03005, EC 2.7.7.18). Catalysed by nicotinate-nucleotide adenylyltransferase: CR152_13415.
  7,8-Dihydroneopterin => 6-(Hydroxymethyl)-7,8-dihydropterin. 7,8-Dihydroneopterin <=> Glycolaldehyde + 6-(Hydroxymethyl)-7,8-dihydropterin (R03504, EC 4.1.2.25). Catalysed by 7,8-dihydroneopterin aldolase/epimerase/oxygenase: CR152_03610.
  6-(Hydroxymethyl)-7,8-dihydropterin => Dihydropteroate. 6-(Hydroxymethyl)-7,8-dihydropterin + 4-Aminobenzoate <=> Dihydropteroate + H2O (R03066, EC 2.5.1.15). Catalysed by dihydropteroate synthase: folP (CR152_27980).
  6-Hydroxymethyl-7,8-dihydropterin diphosphate => Dihydropteroate. 6-Hydroxymethyl-7,8-dihydropterin diphosphate + 4-Aminobenzoate <=> Diphosphate + Dihydropteroate (R03067, EC 2.5.1.15). Catalysed by dihydropteroate synthase: folP.
  D-Glucose 1-phosphate => UDP-glucose. UTP + D-Glucose 1-phosphate <=> Diphosphate + UDP-glucose (R00289, EC 2.7.7.9). Catalysed by UTP--glucose-1-phosphate uridylyltransferase: galU (CR152_21095).
  Pyridoxine phosphate => Pyridoxal phosphate. Pyridoxine phosphate + Oxygen <=> Hydrogen peroxide + Pyridoxal phosphate (R00278, EC 1.4.3.5). Catalysed by pyridoxamine 5'-phosphate oxidase: pdxH (CR152_11255).
  3-Methyl-2-oxobutanoic acid => 2-Dehydropantoate. 5,10-Methylenetetrahydrofolate + 3-Methyl-2-oxobutanoic acid + H2O <=> Tetrahydrofolate + 2-Dehydropantoate (R01226, EC 2.1.2.11). Catalysed by 3-methyl-2-oxobutanoate hydroxymethyltransferase: panB (CR152_10850).
  D-4'-Phosphopantothenate => (R)-4'-Phosphopantothenoyl-L-cysteine. CTP + D-4'-Phosphopantothenate + L-Cysteine <=> CMP + Diphosphate + (R)-4'-Phosphopantothenoyl-L-cysteine (R04231, EC 6.3.2.5). Catalysed by phosphopantothenoylcysteine decarboxylase / phosphopantothenate---cysteine ligase: coaBC (CR152_14370).
  (R)-4'-Phosphopantothenoyl-L-cysteine => Pantetheine 4'-phosphate. (R)-4'-Phosphopantothenoyl-L-cysteine <=> Pantetheine 4'-phosphate + CO2 (R03269, EC 4.1.1.36). Catalysed by phosphopantothenoylcysteine decarboxylase / phosphopantothenate---cysteine ligase: coaBC.
  Thiamin monophosphate => Thiamine. Thiamin monophosphate + H2O <=> Thiamine + Orthophosphate (R02135, EC 3.1.3.1). Catalysed by alkaline phosphatase: CR152_12285, CR152_12290.
  L-Glutamine => Carbamoyl phosphate. 2 ATP + L-Glutamine + HCO3- + H2O <=> 2 ADP + Orthophosphate + L-Glutamate + Carbamoyl phosphate (R00575, EC 6.3.5.5). Catalysed by carbamoyl-phosphate synthase large subunit: carB (CR152_24965), carB (CR152_28010).
  Carbamoyl phosphate => N-Carbamoyl-L-aspartate. Carbamoyl phosphate + L-Aspartate <=> Orthophosphate + N-Carbamoyl-L-aspartate (R01397, EC 2.1.3.2). Catalysed by aspartate carbamoyltransferase catalytic subunit: pyrB (CR152_12560).
  Orotidine 5'-phosphate => UMP. Orotidine 5'-phosphate <=> UMP + CO2 (R00965, EC 4.1.1.23). Catalysed by orotidine-5'-phosphate decarboxylase: pyrF (CR152_09465).
  GTP => (8S)-3',8-Cyclo-7,8-dihydroguanosine 5'-triphosphate. GTP + S-Adenosyl-L-methionine + Reduced acceptor <=> (8S)-3',8-Cyclo-7,8-dihydroguanosine 5'-triphosphate + 5'-Deoxyadenosine + L-Methionine + Acceptor (R09394, EC 4.1.99.22). Catalysed by GTP 3',8-cyclase: moaA (CR152_14480), moaA (CR152_22765).
  (8S)-3',8-Cyclo-7,8-dihydroguanosine 5'-triphosphate => Precursor Z. (8S)-3',8-Cyclo-7,8-dihydroguanosine 5'-triphosphate + H2O <=> Precursor Z + Diphosphate (R11372, EC 4.6.1.17). Catalysed by cyclic pyranopterin monophosphate synthase: moaC (CR152_11110).
  8-Amino-7-(carboxyamino)nonanoate => Dethiobiotin. 8-Amino-7-(carboxyamino)nonanoate + ATP <=> Dethiobiotin + ADP + Orthophosphate (R12934, EC 6.3.3.3). Catalysed by dethiobiotin synthetase: bioD.
  UTP => CTP. ATP + UTP + Ammonia <=> ADP + Orthophosphate + CTP (R00571, EC 6.3.4.2). Catalysed by CTP synthase: pyrG (CR152_15355).
  UTP => CTP. ATP + UTP + L-Glutamine + H2O <=> ADP + Orthophosphate + CTP + L-Glutamate (R00573, EC 6.3.4.2). Catalysed by CTP synthase: pyrG.
  Tetrahydrofolate => 5,10-Methylenetetrahydrofolate. 5,10-Methylenetetrahydrofolate + Glycine + H2O <=> Tetrahydrofolate + L-Serine (R00945, EC 2.1.2.1). Catalysed by glycine hydroxymethyltransferase: glyA (CR152_30490).
  7,8-Dihydroneopterin 3'-triphosphate => 7,8-Dihydroneopterin. 7,8-Dihydroneopterin 3'-triphosphate + 3 H2O <=> 7,8-Dihydroneopterin + 3 Orthophosphate (R04620, EC 3.1.3.1). Catalysed by alkaline phosphatase: CR152_12285, CR152_12290; alkaline phosphatase D: CR152_11825.
  7,8-Dihydroneopterin 3'-triphosphate => Dihydroneopterin phosphate. 7,8-Dihydroneopterin 3'-triphosphate + H2O <=> Dihydroneopterin phosphate + Diphosphate (R04638, EC 3.6.1.67). Catalysed by dihydroneopterin triphosphate diphosphatase: CR152_05060.
  Chorismate => 4-Amino-4-deoxychorismate. Chorismate + L-Glutamine <=> 4-Amino-4-deoxychorismate + L-Glutamate (R01716, EC 2.6.1.85). Catalysed by para-aminobenzoate synthetase / 4-amino-4-deoxychorismate lyase: pabB (CR152_02195).
  4-Amino-4-deoxychorismate => 4-Aminobenzoate. 4-Amino-4-deoxychorismate <=> 4-Aminobenzoate + Pyruvate (R05553, EC 4.1.3.38). Catalysed by para-aminobenzoate synthetase / 4-amino-4-deoxychorismate lyase: pabB.
  GTP => 7,8-Dihydroneopterin 3'-triphosphate. GTP + H2O <=> 7,8-Dihydroneopterin 3'-triphosphate + Formate (R00424, EC 3.5.4.16). Catalysed by GTP cyclohydrolase IA: CR152_05810.
  7,8-Dihydroneopterin 3'-triphosphate => 6-Pyruvoyltetrahydropterin. 7,8-Dihydroneopterin 3'-triphosphate <=> 6-Pyruvoyltetrahydropterin + Triphosphate (R04286, EC 4.2.3.12). Catalysed by 6-pyruvoyltetrahydropterin/6-carboxytetrahydropterin synthase: queD (CR152_23150).
  Enzyme N6-(dihydrolipoyl)lysine <=> Enzyme N6-(lipoyl)lysine. Enzyme N6-(dihydrolipoyl)lysine + NAD+ <=> Enzyme N6-(lipoyl)lysine + NADH + H+ (R07618, EC 1.8.1.4). Catalysed by dihydrolipoyl dehydrogenase: CR152_00805.
  Nicotinate => Nicotinate D-ribonucleotide. Nicotinate D-ribonucleotide + Diphosphate + ADP + Orthophosphate <=> Nicotinate + 5-Phospho-alpha-D-ribose 1-diphosphate + ATP + H2O + H+ (R01724, EC 6.3.4.21). Catalysed by nicotinate phosphoribosyltransferase: pncB (CR152_19760).
  Cob(I)alamin => Cobamide coenzyme. ATP + Cob(I)alamin <=> Triphosphate + Cobamide coenzyme (R01492, EC 2.5.1.17). Catalysed by cob(I)alamin adenosyltransferase: cobO.
  3-(4-Hydroxyphenyl)pyruvate => Homogentisate. 3-(4-Hydroxyphenyl)pyruvate + Oxygen <=> Homogentisate + CO2 (R02521, EC 1.13.11.27). Catalysed by 4-hydroxyphenylpyruvate dioxygenase: hppD (CR152_03570).
  Reduced FMN => Dimethylbenzimidazole. Reduced FMN + Oxygen <=> Dimethylbenzimidazole + D-Erythrose 4-phosphate + H2O (R09083, EC 1.13.11.79). Catalysed by 5,6-dimethylbenzimidazole synthase: bluB (CR152_18195).

Other genes on the map
  folK (CR152_10865): 2-amino-4-hydroxy-6-hydroxymethyldihydropteridine diphosphokinase [K00950; EC 2.7.6.3]

Modules complete in this genome
  Glutathione biosynthesis, glutamate => glutathione (M00118)
  Coenzyme A biosynthesis, pantothenate => CoA (M00120)
  Heme biosynthesis, plants and bacteria, glutamate => heme (M00121)
  Cobalamin biosynthesis, cobyrinate a,c-diamide => cobalamin (M00122)
  Biotin biosynthesis, pimeloyl-ACP/CoA => biotin (M00123)
  Lipoic acid biosynthesis, plants and bacteria, octanoyl-ACP => dihydrolipoyl-E2/H (M00881)
